Pathway: Metabolic pathways - Paraurantiacibacter namhicola (part 5 of 7)
KEGG pathway anh01100
Organism: Paraurantiacibacter namhicola (Prokaryotes > Bacteria > Alphaproteobacteria > Paraurantiacibacter)
Genes are placed on KEGG's reference pathway by orthology. The organism may not use every step.

[UDP-MurNAc biosynthesis, anhMurNAc => UDP-MurNAc (module M00996, partly present)]
(1) 1,6-Anhydro-N-acetyl-beta-muramate <=> N-Acetylmuramic acid 6-phosphate. Reaction R12755. No gene is listed for this step.
(2) N-Acetylmuramic acid 6-phosphate <=> N-Acetylmuramate. Reaction R11785. No gene is listed for this step.
(3) N-Acetylmuramate <=> N-Acetylmuramic acid alpha-1-phosphate. N-Acetylmuramate + ATP <=> N-Acetylmuramic acid alpha-1-phosphate + ADP (R11024, EC 2.7.1.221). Catalysed by N-acetylmuramate 1-kinase: A6F65_01886.
(4) N-Acetylmuramic acid alpha-1-phosphate <=> UDP-N-acetylmuramate. N-Acetylmuramic acid alpha-1-phosphate + UTP <=> UDP-N-acetylmuramate + Diphosphate (R11025, EC 2.7.7.99). Catalysed by N-acetyl-alpha-D-muramate 1-phosphate uridylyltransferase: spsI (A6F65_01885).

[Further reactions]
* 3-Oxopropanoate <=> 3-Hydroxypropanoate. 3-Hydroxypropanoate + NADP+ <=> 3-Oxopropanoate + NADPH + H+ (R09289, EC 1.1.1.-). Catalysed by 3-hydroxypropanoate dehydrogenase: rutE (A6F65_01263).
* 3-Hydroxypropionyl-CoA <=> Propenoyl-CoA. 3-Hydroxypropionyl-CoA <=> Propenoyl-CoA + H2O (R03045, EC 4.2.1.17). Catalysed by enoyl-CoA hydratase: echA8.
* (3S)-Citramalyl-CoA <=> Acetyl-CoA + Pyruvate (R00237, EC 4.1.3.25). Catalysed by (S)-citramalyl-CoA lyase: mcl2_1 (A6F65_00045).
* 2-Hydroxy-2,4-pentadienoate <=> 4-Hydroxy-2-oxopentanoate. 2-Hydroxy-2,4-pentadienoate + H2O <=> 4-Hydroxy-2-oxopentanoate (R02601, EC 4.2.1.80). Catalysed by 2-keto-4-pentenoate hydratase: A6F65_01023, mhpD (A6F65_02137).
* 3-Oxo-OPC8-CoA <=> OPC6-CoA. OPC6-CoA + Acetyl-CoA <=> CoA + 3-Oxo-OPC8-CoA (R07891, EC 2.3.1.16). Catalysed by acetyl-CoA acyltransferase: fadA.
* 3-Oxo-OPC6-CoA <=> OPC4-CoA. OPC4-CoA + Acetyl-CoA <=> CoA + 3-Oxo-OPC6-CoA (R07895, EC 2.3.1.16). Catalysed by acetyl-CoA acyltransferase: fadA.
* 3-Oxo-OPC4-CoA <=> (+)-7-Isojasmonic acid CoA. (+)-7-Isojasmonic acid CoA + Acetyl-CoA <=> CoA + 3-Oxo-OPC4-CoA (R07899, EC 2.3.1.16). Catalysed by acetyl-CoA acyltransferase: fadA.
* Acetoacetyl-CoA <=> (R)-3-Hydroxybutanoyl-CoA. (R)-3-Hydroxybutanoyl-CoA + NADP+ <=> Acetoacetyl-CoA + NADPH + H+ (R01977, EC 1.1.1.36). Catalysed by acetoacetyl-CoA reductase: phbB (A6F65_00558).
* (2S)-Ethylmalonyl-CoA <=> (2R)-Ethylmalonyl-CoA (R09979, EC 5.1.99.1). Catalysed by methylmalonyl-CoA/ethylmalonyl-CoA epimerase: A6F65_00716.
* 2-Oxoglutarate <=> L-Glutamate. L-Glutamate + NADP+ + H2O <=> 2-Oxoglutarate + Ammonia + NADPH + H+ (R00248, EC 1.4.1.13). Catalysed by glutamate synthase (NADPH) large chain: gltB_2 (A6F65_00601); glutamate synthase (NADPH) small chain: gltB_1 (A6F65_00600).
* 5'-Methylthioadenosine <=> S-Methyl-5-thio-D-ribose 1-phosphate. 5'-Methylthioadenosine + Orthophosphate <=> Adenine + S-Methyl-5-thio-D-ribose 1-phosphate (R01402, EC 2.4.2.28). Catalysed by 5'-methylthioadenosine phosphorylase: mtnP (A6F65_02322); purine-nucleoside/S-methyl-5'-thioadenosine phosphorylase / adenosine deaminase: yfiH.
* 4-Methylthio-2-oxobutanoic acid <=> L-Methionine. 4-Methylthio-2-oxobutanoic acid + L-Glutamate <=> L-Methionine + 2-Oxoglutarate (R07396, EC 2.6.1.57). Catalysed by aromatic-amino-acid transaminase: aspC_2.
* Dolichyl phosphate D-mannose + [Protein]-L-serine <=> (Man)1 (Ser/Thr)1. Dolichyl phosphate D-mannose + [Protein]-L-serine <=> Dolichyl phosphate + G13027 (R07620, EC 2.4.1.109). Catalysed by dolichyl-phosphate-mannose-protein mannosyltransferase: pmt (A6F65_01286).
* 5-Oxopentanoate <=> Glutarate. 5-Oxopentanoate + NAD+ + H2O <=> Glutarate + NADH + H+ (R02401, EC 1.2.1.20). Catalysed by succinate-semialdehyde dehydrogenase / glutarate-semialdehyde dehydrogenase: gabD_2 (A6F65_02479).
* Glutarate <=> Glutaryl-CoA. Glutarate + Succinyl-CoA <=> Glutaryl-CoA + Succinate (R13035, EC 2.8.3.-). Catalysed by glutaryl-CoA transferase: bbsF (A6F65_01032).
* Glutaryl-CoA <=> Crotonoyl-CoA. Glutaryl-CoA + Electron-transferring flavoprotein <=> Crotonoyl-CoA + Reduced electron-transferring flavoprotein + CO2 (R02488, EC 1.3.8.6). Catalysed by glutaryl-CoA dehydrogenase: acdA_2 (A6F65_01033).
* Delta1-Piperideine-2-carboxylate <=> L-Pipecolate. L-Pipecolate + NADP+ <=> Delta1-Piperideine-2-carboxylate + NADPH + H+ (R02203, EC 1.5.1.21). Catalysed by delta1-piperideine-2-carboxylate reductase: comC (A6F65_00113).
* Hydrogenobyrinate a,c diamide <=> Cob(II)yrinate a,c diamide. Hydrogenobyrinate a,c diamide + Cobalt ion + ATP + H2O <=> Cob(II)yrinate a,c diamide + Orthophosphate + ADP + H+ (R05227, EC 6.6.1.2). Catalysed by cobaltochelatase CobS: cobS (A6F65_01156); cobaltochelatase CobT: cobT (A6F65_02049).
* 2-Phosphoglycolate <=> Glycolate. 2-Phosphoglycolate + H2O <=> Glycolate + Orthophosphate (R01334, EC 3.1.3.18). Catalysed by phosphoglycolate phosphatase: A6F65_02343.
* Glycolate + Oxygen <=> Glyoxylate + Hydrogen peroxide (R00475, EC 1.1.3.15). Catalysed by glycolate dehydrogenase FAD-linked subunit: A6F65_00053.
* Demethylmenaquinol <=> Menaquinol. Demethylmenaquinol + S-Adenosyl-L-methionine <=> Menaquinol + S-Adenosyl-L-homocysteine (R09736, EC 2.1.1.163). Catalysed by demethylmenaquinone methyltransferase / 2-methoxy-6-polyprenyl-1,4-benzoquinol methylase: ubiE_4.
* Cob(II)yrinate a,c diamide <=> Adenosyl cobyrinate a,c diamide. 2 ATP + 2 Cob(II)yrinate a,c diamide + [Reduced NADPH---hemoprotein reductase] <=> 2 Triphosphate + 2 Adenosyl cobyrinate a,c diamide + [Oxidized NADPH---hemoprotein reductase] (R12184, EC 2.5.1.17). Catalysed by cob(I)alamin adenosyltransferase: A6F65_00238.
* trans-Cinnamate <=> cis-3-(3-Carboxyethenyl)-3,5-cyclohexadiene-1,2-diol. trans-Cinnamate + Oxygen + NADH + H+ <=> cis-3-(3-Carboxyethenyl)-3,5-cyclohexadiene-1,2-diol + NAD+ (R06783, EC 1.14.12.19). Catalysed by 3-phenylpropionate/trans-cinnamate dioxygenase ferredoxin reductase component: fdr (A6F65_00548).
* 4-Methylbenzyl alcohol <=> p-Tolualdehyde. 4-Methylbenzyl alcohol + NAD+ <=> p-Tolualdehyde + NADH + H+ (R05282, EC 1.1.1.90). Catalysed by aryl-alcohol dehydrogenase: xylB (A6F65_02179).
* 2-Methylbenzyl alcohol <=> 2-Methylbenzaldehyde. 2-Methylbenzyl alcohol + NAD+ <=> 2-Methylbenzaldehyde + NADH + H+ (R05348, EC 1.1.1.90). Catalysed by aryl-alcohol dehydrogenase: xylB.
* 3-Methylbenzyl alcohol <=> 3-Methylbenzaldehyde. 3-Methylbenzyl alcohol + NAD+ <=> 3-Methylbenzaldehyde + NADH + H+ (R05347, EC 1.1.1.90). Catalysed by aryl-alcohol dehydrogenase: xylB.
* (GlcA)2 (GlcN)1 (GlcNAc)1 (LIdoA)1 (S)4 <=> (GlcA)2 (GlcN)1 (GlcNAc)1 (LIdoA)1 (S)3. G13034 + H2O <=> G13035 + Sulfate (R07812, EC 3.1.6.13). Catalysed by iduronate 2-sulfatase: A6F65_00907.
* Phenylacetic acid <=> Phenylacetyl-CoA. ATP + Phenylacetic acid + CoA <=> AMP + Diphosphate + Phenylacetyl-CoA (R02539, EC 6.2.1.30). Catalysed by phenylacetate-CoA ligase: paaK (A6F65_00037).
* 2-(1,2-Epoxy-1,2-dihydrophenyl)acetyl-CoA <=> 2-Oxepin-2(3H)-ylideneacetyl-CoA (R09837, EC 5.3.3.18). Catalysed by 2-(1,2-epoxy-1,2-dihydrophenyl)acetyl-CoA isomerase: paaG (A6F65_00717).
* 3-Oxo-5,6-dehydrosuberyl-CoA <=> 5-Carboxy-2-pentenoyl-CoA. 3-Oxo-5,6-dehydrosuberyl-CoA + CoA <=> 5-Carboxy-2-pentenoyl-CoA + Acetyl-CoA (R09839, EC 2.3.1.223). Catalysed by 2-(1,2-epoxy-1,2-dihydrophenyl)acetyl-CoA isomerase: paaG.
* 5-Carboxy-2-pentenoyl-CoA <=> (3S)-3-Hydroxyadipyl-CoA. 5-Carboxy-2-pentenoyl-CoA + H2O <=> (3S)-3-Hydroxyadipyl-CoA (R06942, EC 4.2.1.17). Catalysed by enoyl-CoA hydratase: echA8.
* 3-Oxoadipyl-CoA <=> Succinyl-CoA. Succinyl-CoA + Acetyl-CoA <=> CoA + 3-Oxoadipyl-CoA (R00829, EC 2.3.1.16). Catalysed by acetyl-CoA acyltransferase: fadA.
* Coproporphyrin III <=> Fe-coproporphyrin III. Fe-coproporphyrin III + 2 H+ <=> Coproporphyrin III + Fe2+ (R11329, EC 4.99.1.9). Catalysed by protoporphyrin/coproporphyrin ferrochelatase: hemH.
* Glycine <=> 5-Aminolevulinate. Succinyl-CoA + Glycine <=> 5-Aminolevulinate + CoA + CO2 (R00830, EC 2.3.1.37). Catalysed by 5-aminolevulinate synthase: hemA (A6F65_01923).
* N-Acetyl-L-citrulline <=> L-Citrulline. N-Acetyl-L-citrulline + H2O <=> Acetate + L-Citrulline (R09107, EC 3.5.1.16). Catalysed by acetylornithine deacetylase: argE.
* Anthraniloyl-CoA <=> 2-Methylquinolin-4-ol. Anthraniloyl-CoA + 2 Malonyl-CoA <=> 2-Methylquinolin-4-ol + 3 CO2 + 3 CoA (R12049, EC 2.3.1.-). Catalysed by acyl carrier protein: acpP_1 (A6F65_00256), A6F65_01849, acpP_2 (A6F65_01939).
* Indoleglycerol phosphate <=> Indole. Indoleglycerol phosphate <=> Indole + D-Glyceraldehyde 3-phosphate (R02340, EC 4.2.1.20). Catalysed by tryptophan synthase alpha chain: trpA; tryptophan synthase beta chain: trpB.
* Acetate <=> Acetyl-CoA. ATP + Acetate + CoA <=> AMP + Diphosphate + Acetyl-CoA (R00235, EC 6.2.1.1). Catalysed by acetyl-CoA synthetase: acsA (A6F65_01271).
* D-Glucose 1-phosphate <=> UDP-glucose. UTP + D-Glucose 1-phosphate <=> Diphosphate + UDP-glucose (R00289, EC 2.7.7.9). Catalysed by UTP--glucose-1-phosphate uridylyltransferase: gtaB (A6F65_00564).
* 2-Amino-3-carboxymuconate semialdehyde <=> 2-Aminomuconate semialdehyde. 2-Amino-3-carboxymuconate semialdehyde <=> 2-Aminomuconate semialdehyde + CO2 (R04323, EC 4.1.1.45). Catalysed by aminocarboxymuconate-semialdehyde decarboxylase: A6F65_02133.
* 5,10-Methylenetetrahydrofolate <=> 5-Methyltetrahydrofolate. 5-Methyltetrahydrofolate + NAD+ <=> 5,10-Methylenetetrahydrofolate + NADH + H+ (R07168, EC 1.5.1.54). Catalysed by methylenetetrahydrofolate reductase (NADH): yitJ (A6F65_00128), metF (A6F65_02055).
* 2-Dehydro-3-deoxy-D-gluconate <=> 2-Dehydro-3-deoxy-6-phospho-D-gluconate. ATP + 2-Dehydro-3-deoxy-D-gluconate <=> ADP + 2-Dehydro-3-deoxy-6-phospho-D-gluconate (R01541, EC 2.7.1.45). Catalysed by 2-dehydro-3-deoxygluconokinase: kdgK (A6F65_01030).
* 2-trans,6-trans-Farnesal <=> Farnesoic acid. 2-trans,6-trans-Farnesal + NAD+ + H2O <=> Farnesoic acid + NADH + H+ (R08146, EC 1.2.1.3). Catalysed by aldehyde dehydrogenase (NAD+): gbsA, yfmT.
* Maleamate <=> Maleic acid. Maleic acid + Ammonia <=> Maleamate + H2O (R03540, EC 3.5.1.107). Catalysed by maleamate amidohydrolase: nicF (A6F65_00059).
* L-Threonine <=> 2-Oxobutanoate. L-Threonine <=> 2-Oxobutanoate + Ammonia (R00996, EC 4.3.1.19). Catalysed by threonine dehydratase: psdht, tdcB.
* L-Tryptophan <=> 7-Chloro-L-tryptophan. L-Tryptophan + FADH2 + Cl- + Oxygen + H+ <=> 7-Chloro-L-tryptophan + FAD + 2 H2O (R09570, EC 1.14.19.9). Catalysed by tryptophan 7-halogenase: rebH_2 (A6F65_00847), prnA (A6F65_02486).
* Ammonia <=> L-Glutamine. ATP + L-Glutamate + Ammonia <=> ADP + Orthophosphate + L-Glutamine (R00253, EC 6.3.1.2). Catalysed by glutamine synthetase: glnA (A6F65_02288).
* (2R)-3-Sulfolactate <=> 3-Sulfopyruvate. (2R)-3-Sulfolactate + NAD+ <=> 3-Sulfopyruvate + NADH + H+ (R07136, EC 1.1.1.37). Catalysed by malate dehydrogenase: mdh.
* 3-Oxopropanoate <=> Acetyl-CoA. 3-Oxopropanoate + CoA + NAD+ <=> Acetyl-CoA + CO2 + NADH + H+ (R00705, EC 1.2.1.18, 1.2.1.27). Catalysed by malonate-semialdehyde dehydrogenase (acetylating) / methylmalonate-semialdehyde dehydrogenase: mmsA (A6F65_01034).
* 3-Oxopropanoate <=> Acetyl-CoA. 3-Oxopropanoate + CoA + NADP+ <=> Acetyl-CoA + CO2 + NADPH + H+ (R00706, EC 1.2.1.18). Catalysed by malonate-semialdehyde dehydrogenase (acetylating) / methylmalonate-semialdehyde dehydrogenase: mmsA.
* Palmitoyl-CoA <=> 3-Dehydrosphinganine. Palmitoyl-CoA + L-Serine <=> 3-Dehydrosphinganine + CoA + CO2 (R01281, EC 2.3.1.50). Catalysed by serine palmitoyltransferase: bioF (A6F65_00257).
* Trimethylamine <=> 2-(Methylthio)ethanesulfonate. Trimethylamine + Coenzyme M <=> 2-(Methylthio)ethanesulfonate + Dimethylamine (R09124, EC 2.1.1.250). Catalysed by trimethylamine---corrinoid protein Co-methyltransferase: A6F65_00124.
* (GalNAc)2 (GlcA)1 (LIdoA)1 (S)3 <=> (GalNAc)2 (GlcA)1 (LIdoA)1 (S)2. G13041 + H2O <=> G13042 + Sulfate (R07821, EC 3.1.6.13). Catalysed by iduronate 2-sulfatase: A6F65_00907.
* Acetoacetate <=> (R)-3-Hydroxybutanoate. (R)-3-Hydroxybutanoate + NAD+ <=> Acetoacetate + NADH + H+ (R01361, EC 1.1.1.30). Catalysed by 3-hydroxybutyrate dehydrogenase: bdhA (A6F65_01517).
* 3-Aminopropanal <=> beta-Alanine. 3-Aminopropanal + NAD+ + H2O <=> beta-Alanine + NADH + H+ (R00904, EC 1.2.1.3). Catalysed by aldehyde dehydrogenase (NAD+): gbsA, yfmT.
* L-Histidine <=> Hercynine. L-Histidine + 3 S-Adenosyl-L-methionine + H+ <=> Hercynine + 3 S-Adenosyl-L-homocysteine (R01169, EC 2.1.1.44). Catalysed by L-histidine Nalpha-methyltransferase: egtD (A6F65_01268).
* 1D-myo-Inositol 3-phosphate <=> myo-Inositol. 1D-myo-Inositol 3-phosphate + H2O <=> myo-Inositol + Orthophosphate (R01187, EC 3.1.3.25). Catalysed by myo-inositol-1(or 4)-monophosphatase: suhB_1 (A6F65_00352), suhB_2 (A6F65_01558).
* UDP-alpha-D-galactose <=> UDP-glucose. UDP-glucose <=> UDP-alpha-D-galactose (R00291, EC 5.1.3.2). Catalysed by UDP-glucose 4-epimerase: galE (A6F65_00082).
* 1-Acyl-sn-glycerol 3-phosphate <=> Phosphatidate. Phosphatidate + CoA <=> 1-Acyl-sn-glycerol 3-phosphate + Acyl-CoA (R02241, EC 2.3.1.51). Catalysed by 1-acyl-sn-glycerol-3-phosphate acyltransferase: A6F65_00750.
* 2,5-Dioxopentanoate <=> 2-Oxoglutarate. 2,5-Dioxopentanoate + NADP+ + H2O <=> 2-Oxoglutarate + NADPH + H+ (R00264, EC 1.2.1.26, 1.2.1.3). Catalysed by aldehyde dehydrogenase (NAD+): gbsA, yfmT; 2,5-dioxopentanoate dehydrogenase: A6F65_01019.
* (S)-1-Pyrroline-5-carboxylate <=> L-Proline. L-Proline + NAD+ <=> (S)-1-Pyrroline-5-carboxylate + NADH + H+ (R01248, EC 1.5.1.2). Catalysed by pyrroline-5-carboxylate reductase: proC.
* 3-(Methylthio)propanoyl-CoA <=> 3-(Methylthio)acryloyl-CoA. 3-(Methylthio)propanoyl-CoA + Acceptor <=> 3-(Methylthio)acryloyl-CoA + Reduced acceptor (R11130, EC 1.3.99.41). Catalysed by 3-(methylsulfanyl)propanoyl-CoA dehydrogenase: mmgC_2 (A6F65_01404).
* Prephenate <=> 3-(4-Hydroxyphenyl)pyruvate. Prephenate + NAD+ <=> 3-(4-Hydroxyphenyl)pyruvate + CO2 + NADH + H+ (R01728, EC 1.3.1.12). Catalysed by cyclohexadieny/prephenate dehydrogenase: A6F65_00751.
* Succinate semialdehyde <=> Succinate. Succinate semialdehyde + NAD+ + H2O <=> Succinate + NADH + H+ (R00713, EC 1.2.1.16). Catalysed by succinate-semialdehyde dehydrogenase / glutarate-semialdehyde dehydrogenase: gabD_2.
* Succinate semialdehyde <=> Succinate. Succinate semialdehyde + NADP+ + H2O <=> Succinate + NADPH + H+ (R00714, EC 1.2.1.16, 1.2.1.79). Catalysed by succinate-semialdehyde dehydrogenase / glutarate-semialdehyde dehydrogenase: gabD_2.
* Benzyl alcohol <=> Benzaldehyde. Benzyl alcohol + NAD+ <=> Benzaldehyde + NADH + H+ (R01763, EC 1.1.1.90). Catalysed by aryl-alcohol dehydrogenase: xylB.
* L-Arogenate <=> L-Phenylalanine. L-Arogenate <=> L-Phenylalanine + H2O + CO2 (R00691, EC 4.2.1.51). Catalysed by prephenate dehydratase: pheA.
* UDP-glucuronate <=> UDP-D-xylose. UDP-glucuronate <=> UDP-D-xylose + CO2 (R01384, EC 4.1.1.35). Catalysed by UDP-glucuronate decarboxylase: A6F65_00376.
* 6-Dehydro-D-glucose <=> D-Glucose. D-Glucose + NADP+ <=> 6-Dehydro-D-glucose + NADPH + H+ (R12997, EC 1.1.1.432). Catalysed by 6-dehydroglucose reductase: ydhF (A6F65_00927).
* L-Ornithine <=> Putrescine. L-Ornithine <=> Putrescine + CO2 (R00670, EC 4.1.1.17). Catalysed by ornithine decarboxylase: ldc (A6F65_01925).
* D-Arginine <=> 5-Guanidino-2-oxopentanoate. D-Arginine + Acceptor + H2O <=> 5-Guanidino-2-oxopentanoate + Ammonia + Reduced acceptor (R11018, EC 1.4.99.6). Catalysed by D-arginine dehydrogenase: hcnC (A6F65_02312).
* Hexadecanoic acid <=> Palmitoyl-CoA. ATP + Hexadecanoic acid + CoA <=> AMP + Palmitoyl-CoA + Diphosphate (R01280, EC 6.2.1.3). Catalysed by long-chain-fatty-acid---CoA ligase: A6F65_00465, fadD (A6F65_01407).
* Ubiquinone + NADH + H+ => Ubiquinol + NAD+. Ubiquinone + NADH + H+ + 4 H+ <=> Ubiquinol + NAD+ + 4 H+ (R11945, EC 7.1.1.2). Catalysed by NADH-quinone oxidoreductase subunit A: ndhC (A6F65_01814); NADH-quinone oxidoreductase subunit B: nuoB (A6F65_01813); NADH-quinone oxidoreductase subunit C: nuoC1 (A6F65_01812); NADH-quinone oxidoreductase subunit D: nuoD (A6F65_01810); NADH-quinone oxidoreductase subunit E: nqo2 (A6F65_01809); NADH-quinone oxidoreductase subunit F: nqo1 (A6F65_01806); NADH-quinone oxidoreductase subunit G: nqo3 (A6F65_01801); NADH-quinone oxidoreductase subunit H: nuoH (A6F65_01799); NADH-quinone oxidoreductase subunit I: nuoI (A6F65_01798); NADH-quinone oxidoreductase subunit J: nuoJ (A6F65_01797); NADH-quinone oxidoreductase subunit K: nuoK (A6F65_01796); NADH-quinone oxidoreductase subunit L: A6F65_01795; NADH-quinone oxidoreductase subunit M: nuoM (A6F65_01794); NADH-quinone oxidoreductase subunit N: nuoN (A6F65_01793).
* D-Ribose 5-phosphate <=> 5-Phospho-alpha-D-ribose 1-diphosphate. ATP + D-Ribose 5-phosphate <=> AMP + 5-Phospho-alpha-D-ribose 1-diphosphate (R01049, EC 2.7.6.1). Catalysed by ribose-phosphate pyrophosphokinase: prs (A6F65_00301).
* 2-Oxoadipate <=> Glutaryl-CoA. 2-Oxoadipate + CoA + NAD+ <=> Glutaryl-CoA + CO2 + NADH + H+ (R01933, EC 1.2.1.-). Catalysed by dihydrolipoyl dehydrogenase: lpd3, lpd; 2-oxoglutarate dehydrogenase E2 component (dihydrolipoamide succinyltransferase): sucB.
* Malonyl-[acyl-carrier protein] + Hexadecanoyl-[acp] <=> 3-Oxostearoyl-[acp]. Hexadecanoyl-[acp] + Malonyl-[acyl-carrier protein] <=> 3-Oxostearoyl-[acp] + Acyl-carrier protein + CO2 (R07762, EC 2.3.1.179). Catalysed by 3-oxoacyl-[acyl-carrier-protein] synthase II: fabF.
* 3-Oxostearoyl-[acp] <=> (3R)-3-Hydroxyoctadecanoyl-[acyl-carrier protein]. 3-Oxostearoyl-[acp] + NADPH + H+ <=> (3R)-3-Hydroxyoctadecanoyl-[acyl-carrier protein] + NADP+ (R07763, EC 1.1.1.100). Catalysed by 3-oxoacyl-[acyl-carrier protein] reductase: fabG_1, fabG_2, fabG_4.
* (3R)-3-Hydroxyoctadecanoyl-[acyl-carrier protein] <=> (2E)-Octadecenoyl-[acp]. (3R)-3-Hydroxyoctadecanoyl-[acyl-carrier protein] <=> (2E)-Octadecenoyl-[acp] + H2O (R07764, EC 2.3.1.-, 4.2.1.-). Catalysed by 3-hydroxyacyl-[acyl-carrier-protein] dehydratase: fabZ.
* (2E)-Octadecenoyl-[acp] <=> Octadecanoyl-[acyl-carrier protein]. (2E)-Octadecenoyl-[acp] + NADH + H+ <=> Octadecanoyl-[acyl-carrier protein] + NAD+ (R07765, EC 1.3.1.9). Catalysed by enoyl-[acyl-carrier protein] reductase I: fabI; enoyl-[acyl-carrier protein] reductase II: A6F65_00164.
* Retinol <=> Retinal. Retinol + NAD+ <=> Retinal + NADH + H+ (R02124, EC 1.1.1.1). Catalysed by S-(hydroxymethyl)glutathione dehydrogenase / alcohol dehydrogenase: flhA (A6F65_00758).
* Links beta-Carotene and Zeaxanthin. beta-Carotene + 4 Reduced ferredoxin + 2 H+ + 2 Oxygen <=> Zeaxanthin + 4 Oxidized ferredoxin + 2 H2O (R09747, EC 1.14.15.24). Catalysed by beta-carotene 3-hydroxylase: A6F65_02209.
* Zeaxanthin <=> Adonixanthin. Zeaxanthin + 2 Reduced acceptor + 2 Oxygen <=> Adonixanthin + 2 Acceptor + 3 H2O (R07571, EC 1.14.99.64). Catalysed by beta-carotene/zeaxanthin 4-ketolase: A6F65_02210.
* Adonixanthin <=> Astaxanthin. Adonixanthin + 2 Reduced acceptor + 2 Oxygen <=> Astaxanthin + 2 Acceptor + 3 H2O (R07573, EC 1.14.99.64). Catalysed by beta-carotene/zeaxanthin 4-ketolase: A6F65_02210.
* CoA <=> Acyl-carrier protein. CoA + Apo-[acyl-carrier protein] <=> Adenosine 3',5'-bisphosphate + Acyl-carrier protein (R01625, EC 2.7.8.7). Catalysed by holo-[acyl-carrier protein] synthase: acpS (A6F65_01099).
* Pantetheine 4'-phosphate <=> Dephospho-CoA. Dephospho-CoA + H2O <=> Pantetheine 4'-phosphate + AMP (R03036, EC 3.6.1.9). Catalysed by nucleoside triphosphate diphosphatase: mazG (A6F65_01663).
* Acetoacetyl-CoA <=> Acetoacetate. Succinyl-CoA + Acetoacetate <=> Succinate + Acetoacetyl-CoA (R00410, EC 2.8.3.5). Catalysed by 3-oxoacid CoA-transferase subunit A: scoA (A6F65_00207); 3-oxoacid CoA-transferase subunit B: scoB (A6F65_00209).
* (R)-3-Hydroxybutanoyl-CoA <=> Poly-beta-hydroxybutyrate. n (R)-3-Hydroxybutanoyl-CoA <=> Poly-beta-hydroxybutyrate + n CoA (R04254, EC 2.3.1.304). Catalysed by poly[(R)-3-hydroxyalkanoate] polymerase subunit PhaC: phbC (A6F65_02491).
* Poly-beta-hydroxybutyrate <=> (R)-3-((R)-3-Hydroxybutanoyloxy)butanoate. Poly-beta-hydroxybutyrate + H2O <=> Poly[(R)-3-hydroxybutanoate]x + (R)-3-((R)-3-Hydroxybutanoyloxy)butanoate (R05118, EC 3.1.1.75). Catalysed by poly(3-hydroxybutyrate) depolymerase: A6F65_00607.
* Propanoyl-CoA <=> 2-Methylacetoacetyl-CoA. Propanoyl-CoA + Acetyl-CoA <=> CoA + 2-Methylacetoacetyl-CoA (R00927, EC 2.3.1.16). Catalysed by acetyl-CoA acyltransferase: fadA.
* Propanoyl-CoA <=> Enzyme N6-(S-propyldihydrolipoyl)lysine. Propanoyl-CoA + Enzyme N6-(dihydrolipoyl)lysine <=> CoA + Enzyme N6-(S-propyldihydrolipoyl)lysine (R10998, EC 2.3.1.168). Catalysed by 2-oxoisovalerate dehydrogenase E2 component (dihydrolipoyl transacylase): bkdB.
* 2,5-Dichloro-4-oxohex-2-enedioate <=> 2,5-Dichloro-carboxymethylenebut-2-en-4-olide. 2,5-Dichloro-carboxymethylenebut-2-en-4-olide + H2O <=> 2,5-Dichloro-4-oxohex-2-enedioate (R06835, EC 3.1.1.45). Catalysed by carboxymethylenebutenolidase: clcD (A6F65_00424).
* L-Glutamate <=> L-Glutamine. L-Glutamine + H2O <=> L-Glutamate + Ammonia (R00256, EC 3.5.1.2, 6.3.5.5). Catalysed by carbamoyl-phosphate synthase large subunit: carB; carbamoyl-phosphate synthase small subunit: carA; phosphoribosylformylglycinamidine synthase subunit PurQ / glutaminase: purQ.
* L-Glutamate <=> D-Glutamate (R00260, EC 5.1.1.3). Catalysed by glutamate racemase: murI (A6F65_01922).
* 2-Oxoglutarate <=> L-Glutamate. 2 L-Glutamate + NADP+ <=> L-Glutamine + 2-Oxoglutarate + NADPH + H+ (R00114, EC 1.4.1.13). Catalysed by glutamate synthase (NADPH) large chain: gltB_2; glutamate synthase (NADPH) small chain: gltB_1.
* L-Glutamate <=> (S)-1-Pyrroline-5-carboxylate. (S)-1-Pyrroline-5-carboxylate + NAD+ + 2 H2O <=> L-Glutamate + NADH + H+ (R00707, EC 1.2.1.88). Catalysed by RHH-type transcriptional regulator, proline utilization regulon repressor / proline dehydrogenase / delta 1-pyrroline-5-carboxylate dehydrogenase: putA.
* 2-Oxoglutarate <=> L-Glutamate. L-Glutamate + NAD+ + H2O <=> 2-Oxoglutarate + Ammonia + NADH + H+ (R00243, EC 1.4.1.2). Catalysed by glutamate dehydrogenase: gdhB (A6F65_00549).
* (4R)-4-Hydroxy-2-oxoglutarate <=> L-erythro-4-Hydroxyglutamate. L-erythro-4-Hydroxyglutamate + 2-Oxoglutarate <=> (4R)-4-Hydroxy-2-oxoglutarate + L-Glutamate (R05052, EC 2.6.1.1). Catalysed by aspartate aminotransferase: aspC_1.
* L-erythro-4-Hydroxyglutamate <=> L-1-Pyrroline-3-hydroxy-5-carboxylate. L-1-Pyrroline-3-hydroxy-5-carboxylate + NAD+ + 2 H2O <=> L-erythro-4-Hydroxyglutamate + NADH + H+ (R04444, EC 1.2.1.88). Catalysed by RHH-type transcriptional regulator, proline utilization regulon repressor / proline dehydrogenase / delta 1-pyrroline-5-carboxylate dehydrogenase: putA.
* L-erythro-4-Hydroxyglutamate <=> L-1-Pyrroline-3-hydroxy-5-carboxylate. L-1-Pyrroline-3-hydroxy-5-carboxylate + NADP+ + 2 H2O <=> L-erythro-4-Hydroxyglutamate + NADPH + H+ (R04445, EC 1.2.1.88). Catalysed by RHH-type transcriptional regulator, proline utilization regulon repressor / proline dehydrogenase / delta 1-pyrroline-5-carboxylate dehydrogenase: putA.
* L-erythro-4-Hydroxyglutamate <=> L-4-Hydroxyglutamate semialdehyde. L-erythro-4-Hydroxyglutamate + NADH + H+ <=> L-4-Hydroxyglutamate semialdehyde + NAD+ + H2O (R05051, EC 1.2.1.88). Catalysed by RHH-type transcriptional regulator, proline utilization regulon repressor / proline dehydrogenase / delta 1-pyrroline-5-carboxylate dehydrogenase: putA.
* Glyoxylate <=> Glycolate. Glycolate + Acceptor <=> Glyoxylate + Reduced acceptor (R00476, EC 1.1.99.14). Catalysed by glycolate dehydrogenase FAD-linked subunit: A6F65_00053.
* Glycine <=> L-Threonine. L-Threonine <=> Glycine + Acetaldehyde (R00751, EC 4.1.2.48). Catalysed by threonine aldolase: ltaE (A6F65_00335).
* alpha-Aminopropiononitrile <=> Alanine. alpha-Aminopropiononitrile + 2 H2O <=> Alanine + Ammonia (R03542, EC 3.5.5.1). Catalysed by nitrilase: A6F65_01457.
* gamma-Amino-gamma-cyanobutanoate <=> Glutamate. gamma-Amino-gamma-cyanobutanoate + 2 H2O <=> Glutamate + Ammonia (R01887, EC 3.5.5.1). Catalysed by nitrilase: A6F65_01457.
* L-Aspartate <=> D-Aspartate (R00491, EC 5.1.1.13). Catalysed by aspartate racemase: A6F65_01212.
* Acetate <=> Acetyl adenylate. ATP + Acetate <=> Diphosphate + Acetyl adenylate (R00316, EC 6.2.1.1). Catalysed by acetyl-CoA synthetase: acsA.
* Acetyl adenylate <=> Acetyl-CoA. Acetyl adenylate + CoA <=> AMP + Acetyl-CoA (R00236, EC 6.2.1.1). Catalysed by acetyl-CoA synthetase: acsA.
* Acetaldehyde <=> Acetate. Acetaldehyde + NAD+ + H2O <=> Acetate + NADH + H+ (R00710, EC 1.2.1.3). Catalysed by aldehyde dehydrogenase (NAD+): gbsA, yfmT.
* alpha-D-Ribose 1,2-cyclic phosphate 5-phosphate <=> D-Ribose 1,5-bisphosphate. alpha-D-Ribose 1,2-cyclic phosphate 5-phosphate + H2O <=> D-Ribose 1,5-bisphosphate (R10205, EC 3.1.4.55). Catalysed by phosphoribosyl 1,2-cyclic phosphate phosphodiesterase: phnP (A6F65_01666).
* Pyruvate <=> (R)-Lactate. (R)-Lactate + 2 Ferricytochrome c <=> Pyruvate + 2 Ferrocytochrome c + 2 H+ (R00197, EC 1.1.2.4). Catalysed by D-lactate dehydrogenase (cytochrome): A6F65_02155.
* Pyruvate <=> L-Cysteine. L-Cysteine + H2O <=> Hydrogen sulfide + Pyruvate + Ammonia (R00782, EC 4.4.1.13). Catalysed by cysteine-S-conjugate beta-lyase: metC.
* L-Cystine <=> Thiocysteine. L-Cystine + H2O <=> Pyruvate + Ammonia + Thiocysteine (R02408, EC 4.4.1.13). Catalysed by cysteine-S-conjugate beta-lyase: metC.
* L-Cysteate <=> 3-Sulfopyruvate. L-Cysteate + 2-Oxoglutarate <=> 3-Sulfopyruvate + L-Glutamate (R02433, EC 2.6.1.1). Catalysed by aspartate aminotransferase: aspC_1.
* D-Alanine <=> D-Alanyl-D-alanine. ATP + 2 D-Alanine <=> ADP + Orthophosphate + D-Alanyl-D-alanine (R01150, EC 6.3.2.4). Catalysed by D-alanine-D-alanine ligase: ddlB (A6F65_02258).
* Pyruvate <=> Mercaptopyruvate. Mercaptopyruvate + Thioredoxin <=> Hydrogen sulfide + Pyruvate + Thioredoxin disulfide (R03105, EC 2.8.1.2). Catalysed by thiosulfate/3-mercaptopyruvate sulfurtransferase: sseA (A6F65_02238).
* 3-Sulfinylpyruvate <=> 3-Sulfino-L-alanine. 3-Sulfino-L-alanine + 2-Oxoglutarate <=> 3-Sulfinylpyruvate + L-Glutamate (R02619, EC 2.6.1.1). Catalysed by aspartate aminotransferase: aspC_1.
* L-Cysteine + [Enzyme]-cysteine <=> [Enzyme]-S-sulfanylcysteine. [Enzyme]-cysteine + L-Cysteine <=> [Enzyme]-S-sulfanylcysteine + L-Alanine (R07460, EC 2.8.1.7). Catalysed by cysteine desulfurase: iscS_1 (A6F65_01186), iscS_2 (A6F65_01187).
* Mercaptopyruvate <=> L-Cysteine. L-Cysteine + 2-Oxoglutarate <=> Mercaptopyruvate + Glutamate (R00896, EC 2.6.1.1). Catalysed by aspartate aminotransferase: aspC_1.
* Phosphoenolpyruvate <=> Pyruvate. Nucleoside triphosphate + Pyruvate <=> NDP + Phosphoenolpyruvate (R02320, EC 2.7.1.40). Catalysed by pyruvate kinase: ttuE.
* Oxaloacetate <=> L-Aspartate. L-Aspartate + H2O + Oxygen <=> Oxaloacetate + Ammonia + Hydrogen peroxide (R00357, EC 1.4.3.16). Catalysed by L-aspartate oxidase: nadB.
* 2-Oxoglutarate <=> Succinyl-CoA. 2-Oxoglutarate + CoA + NAD+ <=> Succinyl-CoA + CO2 + NADH + H+ (R08549, EC 1.2.1.105). Catalysed by 2-oxoglutarate dehydrogenase E1 component: sucA; dihydrolipoyl dehydrogenase: lpd3, lpd; 2-oxoglutarate dehydrogenase E2 component (dihydrolipoamide succinyltransferase): sucB.
* D-Glutamate <=> D-Glutamine. D-Glutamine + H2O <=> D-Glutamate + Ammonia (R01579, EC 3.5.1.2). Catalysed by phosphoribosylformylglycinamidine synthase subunit PurQ / glutaminase: purQ.
* (3S)-Citramalyl-CoA <=> Itaconyl-CoA. (3S)-Citramalyl-CoA <=> Itaconyl-CoA + H2O (R02491, EC 4.2.1.56). Catalysed by itaconyl-CoA hydratase: paaZ_1 (A6F65_00044).
* 2-Methylpropanoyl-CoA <=> 2-Methylprop-2-enoyl-CoA. 2-Methylpropanoyl-CoA + Acceptor <=> 2-Methylprop-2-enoyl-CoA + Reduced acceptor (R02661, EC 1.3.8.7). Catalysed by acyl-CoA dehydrogenase: acrC_2.
* 2-Methylprop-2-enoyl-CoA <=> (S)-3-Hydroxyisobutyryl-CoA. 2-Methylprop-2-enoyl-CoA + H2O <=> (S)-3-Hydroxyisobutyryl-CoA (R04224, EC 4.2.1.17). Catalysed by enoyl-CoA hydratase: echA8.
* (S)-3-Hydroxyisobutyrate <=> (S)-Methylmalonate semialdehyde. (S)-3-Hydroxyisobutyrate + NAD+ <=> (S)-Methylmalonate semialdehyde + NADH + H+ (R05066, EC 1.1.1.31). Catalysed by 3-hydroxyisobutyrate dehydrogenase: mmsB (A6F65_01039).
* (S)-Methylmalonate semialdehyde <=> Propanoyl-CoA. (S)-Methylmalonate semialdehyde + CoA + NAD+ <=> Propanoyl-CoA + CO2 + NADH + H+ (R00935, EC 1.2.1.27). Catalysed by malonate-semialdehyde dehydrogenase (acetylating) / methylmalonate-semialdehyde dehydrogenase: mmsA.
* (S)-Methylmalonate semialdehyde <=> Methylmalonate. (S)-Methylmalonate semialdehyde + NAD+ + H2O <=> Methylmalonate + NADH + H+ (R03869, EC 1.2.1.3). Catalysed by aldehyde dehydrogenase (NAD+): gbsA, yfmT.
